One subsystem of Gut microbiome atlas model msp_0757, a genome-scale metabolic model of [Clostridium] sp. 28 12 & CAG:356 (metagenomic species pangenome msp_0757): 14 reactions.
The model file names no subsystems; reactions are grouped by the subsystem or pathway that their identifiers have in BiGG, VMH, KEGG or MetaCyc, so a group may be only a fragment of its pathway.

- 2-Phospho-D-glycerate <=> H2O + Phosphoenolpyruvate in the cytosol. 2-Phospho-D-glycerate hydro-lyase (EC 4.2.1.11), no gene assigned.
- ADP + Phosphoenolpyruvate => ATP + Pyruvate in the cytosol. ATP:pyruvate O2-phosphotransferase (EC 2.7.1.40), no gene assigned.
- NADH + Pyruvate + H+ => NAD + L-Lactate in the cytosol. (S)-Lactate:NAD+ oxidoreductase (EC 1.1.1.27), no gene assigned.
- CoA + Pyruvate + 2 Oxidizedferredoxin => CO2 + Acetyl-CoA + 2 H+ + 2 Reducedferredoxin in the cytosol. pyruvate:ferredoxin 2-oxidoreductase (CoA-acetylating) (EC 1.2.7.1), no gene assigned.
- NAD + Ethanol <=> NADH + H+ + Acetaldehyde in the cytosol. Ethanol:NAD+ oxidoreductase (EC 1.1.1.1, 1.1.1.71), no gene assigned.
- Glucose-1-phosphate <=> D-glucose-6-phosphate in the cytosol. alpha-D-Glucose 1-phosphate 1,6-phosphomutase (EC 5.4.2.2, 5.4.2.5), no gene assigned.
- D-glucose-6-phosphate <=> beta-D-Glucose 6-phosphate in the cytosol. alpha-D-Glucose 6-phosphate ketol-isomerase (EC 5.1.3.15, 5.3.1.9), no gene assigned.
- beta-D-Glucose 6-phosphate <=> D-fructose-6-phosphate in the cytosol. beta-D-Glucose 6-phosphate ketol-isomerase (EC 5.3.1.9), no gene assigned.
- Glyceraldehyde3-phosphate <=> Glycerone-phosphate in the cytosol. D-Glyceraldehyde-3-phosphate ketol-isomerase (EC 5.3.1.1), no gene assigned.
- NAD + Phosphate + Glyceraldehyde3-phosphate <=> NADH + 1,3-Bisphospho-D-glycerate in the cytosol. D-Glyceraldehyde-3-phosphate:NAD+ oxidoreductase(phosphorylating) (EC 1.2.1.12, 1.2.1.13, 1.2.1.59), no gene assigned.
- ADP + 1,3-Bisphospho-D-glycerate => ATP + H+ + 3-Phosphoglycerate in the cytosol. ATP:3-phospho-D-glycerate 1-phosphotransferase (EC 2.7.2.3), no gene assigned.
- 2-Phospho-D-glycerate <=> 3-Phosphoglycerate in the cytosol. 2-Phospho-D-glycerate 2,3-phosphomutase (EC 5.4.2.1, 5.4.2.4), no gene assigned.
- D-Glucose <=> beta-D-Glucose in the cytosol. alpha-D-Glucose 1-epimerase (EC 5.1.3.3), no gene assigned.
- ATP + beta-D-Glucose => ADP + beta-D-Glucose 6-phosphate in the cytosol. ATP:D-glucose 6-phosphotransferase (EC 2.7.1.1, 2.7.1.2), no gene assigned.

Subsystem: Glycolysis / Gluconeogenesis